195.3313 (emmamglass/PATHGENN): Nitrotoluene degradation
Organism: Campylobacter coli
3 reactions and 2 genes.
The model file names no subsystems; reactions are grouped by the subsystem or pathway that their identifiers have in BiGG, VMH, KEGG or MetaCyc, so a group may be only a fragment of its pathway.
The model names genes by KEGG entries, such as fau:Fraau_0450. These are probably homologs, not this organism's own genes.

1. rxn07804, EC 1.-.-.-
   Trinitrotoluene + 2 NADPH + 2 H+ <=> 4-Hydroxylamino-2,6-dinitrotoluene + H2O + 2 NADP  (cytosol)
   Genes: fau:Fraau_0450 or maq:Maqu_1067

2. rxn07807, EC 1.-.-.-
   2 NADH + 2 H+ + Trinitrotoluene <=> H2O + 2 NAD + 4-Hydroxylamino-2,6-dinitrotoluene  (cytosol)
   Genes: fau:Fraau_0450 or maq:Maqu_1067

3. rxn07832, EC 1.-.-.-
   2 NADH + 2 H+ + Trinitrotoluene <=> 2-Hydroxylamino-4,6-dinitrotoluene + H2O + 2 NAD  (cytosol)
   Genes: fau:Fraau_0450 or maq:Maqu_1067

Genes: fau:Fraau_0450, maq:Maqu_1067